JX_bin_29_pep (JianfengLiu1/Biohydrogen_GEMs_iMeta): Fructose and mannose metabolism
Organism: an organism or community that the file does not name
4 reactions and 4 genes.
The model file names no subsystems; reactions are grouped by the subsystem or pathway that their identifiers have in BiGG, VMH, KEGG or MetaCyc, so a group may be only a fragment of its pathway.

1. CD6P
   CTP + D-Fructose 6-phosphate → CDP + D-Fructose 1,6-bisphosphate + H+  (cytosol)
   Genes: JX_bin_29_GM000161 or JX_bin_29_GM000254

2. D Fructose 1 phosphate D glyceraldehyde 3 phosphate lyase (FBA2), EC 4.1.2.13
   D-Fructose 1-phosphate ⇌ Dihydroxyacetone phosphate + D-Glyceraldehyde  (cytosol)
   Genes: JX_bin_29_GM000107 or JX_bin_29_GM000709

3. ID6P
   D-Fructose 6-phosphate + ITP → D-Fructose 1,6-bisphosphate + H+ + IDP  (cytosol)
   Genes: JX_bin_29_GM000161 or JX_bin_29_GM000254

4. UTP:D-fructose-6-phosphate 1-phosphotransferase EC:2.7.1.11 (r0191)
   D-Fructose 6-phosphate + UTP → D-Fructose 1,6-bisphosphate + H+ + UDP  (cytosol)
   Genes: JX_bin_29_GM000161 or JX_bin_29_GM000254

Genes: JX_bin_29_GM000161, JX_bin_29_GM000254, JX_bin_29_GM000107, JX_bin_29_GM000709